Cardiolipin Biosynthesis CL(a-13:0/i-18:0/i-16:0/i-24:0)[rac] (SMP0574579)

Organism: Bos taurus
Category: Metabolite Pathway / Metabolic
Propagated by homology from SMP0460619

Description:
Cardiolipin (CL) is an important component of the inner mitochondrial membrane where it constitutes about 20% of the total lipid composition. It is essential for the optimal function of numerous enzymes that are involved in mitochondrial energy metabolism (Wikipedia). Cardiolipin biosynthesis occurs mainly in the mitochondria, but there also exists an alternative synthesis route for CDP-diacylglycerol that takes place in the endoplasmic reticulum. This second route may supplement this pathway. All membrane-localized enzymes are coloured dark green in the image. First, dihydroxyacetone phosphate (or glycerone phosphate) from glycolysis is used by the cytosolic enzyme glycerol-3-phosphate dehydrogenase [NAD(+)] to synthesize sn-glycerol 3-phosphate. Second, the mitochondrial outer membrane enzyme glycerol-3-phosphate acyltransferase esterifies an acyl-group to the sn-1 position of sn-glycerol 3-phosphate to form 1-acyl-sn-glycerol 3-phosphate (lysophosphatidic acid or LPA). Third, the enzyme 1-acyl-sn-glycerol-3-phosphate acyltransferase converts LPA into phosphatidic acid (PA or 1,2-diacyl-sn-glycerol 3-phosphate) by esterifying an acyl-group to the sn-2 position of the glycerol backbone. PA is then transferred to the inner mitochondrial membrane to continue cardiolipin synthesis. Fourth, magnesium-dependent phosphatidate cytidylyltransferase catalyzes the conversion of PA into CDP-diacylglycerol. Fifth, CDP-diacylglycerol--glycerol-3-phosphate 3-phosphatidyltransferase synthesizes phosphatidylglycerophosphate (PGP). Sixth, phosphatidylglycerophosphatase and protein-tyrosine phosphatase dephosphorylates PGP to form phosphatidylglycerol (PG). Last, cardiolipin synthase catalyzes the synthesis of cardiolipin by transferring a phosphatidyl group from a second CDP-diacylglycerol to PG. It requires a divalent metal cation cofactor.

References:
PMID 16305752, PMID 16276094, PMID 19393038